SRR9219980.asm1 (Gibbons-Lab/2021_microbiome_course_data): Membrane bioenergetics
Organism: an organism or community that the file does not name
3 reactions and 5 genes.
The model file names no subsystems; reactions are grouped by the subsystem or pathway that their identifiers have in BiGG, VMH, KEGG or MetaCyc, so a group may be only a fragment of its pathway.

- 2 H+ [cytosol] + Menaquinol 7 [cytosol] + 0.5 O2 [cytosol] → H2O [cytosol] + 2 H+ [extracellular space] + Menaquinone 7 [cytosol]. Menaquinol oxidase  71 protons, encoded by k141_189_8.
- FMN C17H19N4O9P + H+ + NADPH → Flavin mononucleotide reduced C17H21N4O9P + NADP+ in the cytosol. FMN reductase  NADPH dependent, encoded by k141_54_19.
- 2 H+ [cytosol] + Menaquinol 7 [cytosol] + Nitrate [cytosol] → H2O [cytosol] + 2 H+ [extracellular space] + Menaquinone 7 [cytosol] + Nitrite [cytosol]. Nitrate reductase, encoded by k141_105_1 or (k141_226_97 and k141_250_3).

Genes: k141_189_8, k141_54_19, k141_105_1, k141_226_97, k141_250_3